L-leucine biosynthesis in an organism or community that the file does not name
Subsystem of SRR22360833_bin.12 (ParkinsonLab/Chicken_microbiome), a genome-scale metabolic model of an organism or community that the file does not name. It holds 3 reactions and 1 gene.

1. L-Leucine:2-oxoglutarate aminotransferase (rxn00806_c0), EC 2.6.1.42
   2-Oxoglutarate + L-Leucine <=> L-Glutamate + 4MOP  (cytosol)
   Genes: k141_16828_1619_561

2. L-Valine:2-oxoglutarate aminotransferase (rxn00903_c0), EC 2.6.1.42
   2-Oxoglutarate + L-Valine <=> L-Glutamate + 3-Methyl-2-oxobutanoate  (cytosol)
   Genes: k141_16828_1619_561

3. L-Isoleucine:2-oxoglutarate aminotransferase (rxn01575_c0), EC 2.6.1.42
   2-Oxoglutarate + L-Isoleucine <=> L-Glutamate + 3MOP  (cytosol)
   Genes: k141_16828_1619_561